AGORA2 Bacteroides vulgatus ERR2230086: Glutamate metabolism
Organism: Bacteroides vulgatus ERR2230086
9 reactions and 15 genes.

- D-Glutamate <-> L-glutamate in the cytosol. glutamate racemase (EC 5.1.1.3), encoded by ERR2230086.contigs.RAST.CDS.1048. MetaNetX MNXR31606.
- ATP + L-glutamate + Ammonium -> ADP + L-glutamine + H+ + phosphate in the cytosol. Glutamine Synthetase (EC 6.3.1.2), encoded by (ERR2230086.contigs.RAST.CDS.249 or ERR2230086.contigs.RAST.CDS.740 or ERR2230086.contigs.RAST.CDS.143) or ERR2230086.contigs.RAST.CDS.369. Rhea 16172; KEGG R00253; MetaNetX MNXR100024.
- L-glutamine + H2O -> L-glutamate + Ammonium in the cytosol. glutaminase (EC 1.4.1.13, 1.4.7.1, 3.5.1.2, 3.5.1.38, 4.3.3.6, 6.3.4.2, 6.3.5.2, 6.3.5.4, 6.3.5.5), encoded by (ERR2230086.contigs.RAST.CDS.930 or ERR2230086.contigs.RAST.CDS.1584) or ERR2230086.contigs.RAST.CDS.4495. Rhea 15892; KEGG R00256; MetaNetX MNXR100030.
- L-glutamate + H+ -> 4-Aminobutanoate + CO2 in the cytosol. Glutamate Decarboxylase (EC 4.1.1.15), encoded by ERR2230086.contigs.RAST.CDS.931. Rhea 17788; KEGG R00261; MetaNetX MNXR95942.
- L-glutamate + H2O + NAD+ -> 2-Oxoglutarate + H+ + NADH + Ammonium in the cytosol. glutamate dehydrogenase (NAD) (EC 1.4.1.4), encoded by ERR2230086.contigs.RAST.CDS.3140 or ERR2230086.contigs.RAST.CDS.3148. MetaNetX MNXR82979.
- L-glutamate + H2O + NADP+ <-> 2-Oxoglutarate + H+ + NADPH + Ammonium in the cytosol. glutamate dehydrogenase (NADP) (EC 1.4.1.4), encoded by ERR2230086.contigs.RAST.CDS.3140. MetaNetX MNXR82980.
- 2 L-glutamate + NADP+ <-> 2-Oxoglutarate + L-glutamine + H+ + NADPH in the cytosol. L-Glutamate:NADP+ oxidoreductase (transaminating) (EC 1.4.1.13), encoded by (ERR2230086.contigs.RAST.CDS.734 or ERR2230086.contigs.RAST.CDS.2854) and ERR2230086.contigs.RAST.CDS.733. MetaNetX MNXR31609.
- 1-Pyrroline-5-carboxylate + 2 H2O + NAD+ -> L-glutamate + H+ + NADH in the cytosol. 1-pyrroline-5-carboxylate dehydrogenase (EC 1.5.1.12), encoded by ERR2230086.contigs.RAST.CDS.3661. MetaNetX MNXR69619.
- L-Glutamate 5-semialdehyde + H2O + NAD+ -> L-glutamate + 2 H+ + NADH in the cytosol. 1-pyrroline-5-carboxylate dehydrogenase (EC 1.5.1.12), encoded by ERR2230086.contigs.RAST.CDS.3661. MetaNetX MNXR32297.